Genome-scale model of Yarrowia lipolytica W29 (yhong075-sketch/iyali26_gem): Glyoxylate and dicarboxylate metabolism
Organism: Yarrowia lipolytica
14 reactions and 18 genes.

- 2 hydrogen peroxide -> 2 H2O + oxygen in the cytoplasm. catalase (EC 1.11.1.6), encoded by COBRAProtein227 or YALI1_E41251g or YALI1_F38629g.
- 2 hydrogen peroxide -> oxygen + 2 H2O in the peroxisome. catalase (EC 1.11.1.6), encoded by COBRAProtein227 or YALI1_E41251g or YALI1_F38629g.
- H2O + cis-aconitate <-> isocitrate in the mitochondria. cis-aconitate(3-) to isocitrate (EC 4.2.1.3, 4.2.1.-), encoded by YALI1_D11984g or YALI1_E17935g.
- NAD + THF + L-glycine -> NADH + CO2 + 5,10-methylenetetrahydrofolate + ammonium in the mitochondria. glycine cleavage system (EC 1.8.1.4, 2.1.2.10), encoded by COBRAProtein387 and YALI1_F04082g and YALI1_D26360g and COBRAProtein385.
- isocitrate -> glyoxylate + succinate in the cytoplasm. isocitrate lyase (EC 4.1.3.1, 4.1.3.30), encoded by COBRAProtein452 or COBRAProtein453.
- H2O + acetyl-CoA + glyoxylate -> CoA + (S)-malate in the cytoplasm. malate synthase (EC 2.3.3.9), encoded by YALI1_D24249g or YALI1_E18927g.
- NAD + (S)-malate <-> NADH + oxaloacetate in the cytoplasm. malate dehydrogenase, cytoplasmic (EC 1.1.1.37), encoded by COBRAProtein481.
- NAD + (S)-malate <-> NADH + oxaloacetate in the mitochondria. malate dehydrogenase (EC 1.1.1.37), encoded by YALI1_D20676g or COBRAProtein481.
- H2O + acetyl-CoA + oxaloacetate -> CoA + citrate in the mitochondria. citrate synthase (EC 2.3.3.1, 2.3.3.16, 2.3.3.5), encoded by COBRAProtein34 or COBRAProtein35.
- oxygen + Glycolate + H+_p+1 -> glyoxylate + hydrogen peroxide in the cytoplasm. Glycolate:oxygen 2-oxidoreductase (EC 1.1.3.15), encoded by COBRAProtein1028.
- oxygen + Glycolate -> glyoxylate + Hydrogen peroxide in the peroxisome. Glycolate:oxygen 2-oxidoreductase (EC 1.1.3.15), encoded by COBRAProtein1028.
- acetyl-CoA + H2O + glyoxylate -> CoA + (S)-malate in the peroxisome. malate synthase (EC 2.3.3.9), encoded by YALI1_D24249g or YALI1_E18927g.
- NAD + (S)-malate <-> NADH + oxaloacetate in the peroxisome. malate dehydrogenase, peroxisomal (EC 1.1.1.37), encoded by YALI1_D20676g or COBRAProtein481.
- acetyl-CoA + oxaloacetate + H2O -> CoA + citrate in the peroxisome. citrate synthase, peroxisomal (EC 2.3.3.1, 2.3.3.16, 2.3.3.5), encoded by COBRAProtein34 or COBRAProtein35.

Genes: COBRAProtein227, YALI1_E41251g, YALI1_F38629g, YALI1_D11984g, YALI1_E17935g, COBRAProtein34, COBRAProtein35, COBRAProtein387, YALI1_F04082g, YALI1_D26360g, COBRAProtein385, COBRAProtein452, COBRAProtein453, YALI1_D20676g, COBRAProtein481, YALI1_D24249g, YALI1_E18927g, COBRAProtein1028